A KEGG organism pathway
Organism: Xanthomonas citri pv. citri MN11 (Prokaryotes > Bacteria > other Gammaproteobacteria > Xanthomonas) (part 1 of 8)
Derived from the reference map by orthology, which does not show that the pathway is active here.

[Reaction sequence 1]
1) Acetyl-[acyl-carrier protein] + Malonyl-[acyl-carrier protein] <=> Acetoacetyl-[acp]. Acetyl-[acyl-carrier protein] + Malonyl-[acyl-carrier protein] <=> Acetoacetyl-[acp] + CO2 + Acyl-carrier protein (R04355, EC 2.3.1.179, 2.3.1.41). Catalysed by 3-oxoacyl-[acyl-carrier-protein] synthase I: J163_03782, J163_04213; 3-oxoacyl-[acyl-carrier-protein] synthase II: J163_01259.
2) Acetoacetyl-[acp] <=> (3R)-3-Hydroxybutanoyl-[acyl-carrier protein]. (3R)-3-Hydroxybutanoyl-[acyl-carrier protein] + NADP+ <=> Acetoacetyl-[acp] + NADPH + H+ (R04533, EC 1.1.1.100). Catalysed by 3-oxoacyl-[acyl-carrier protein] reductase: J163_00195, J163_00502, J163_01257, J163_02276, J163_04218.
3) (3R)-3-Hydroxybutanoyl-[acyl-carrier protein] <=> But-2-enoyl-[acyl-carrier protein]. (3R)-3-Hydroxybutanoyl-[acyl-carrier protein] <=> But-2-enoyl-[acyl-carrier protein] + H2O (R04428, EC 4.2.1.59). Catalysed by 3-hydroxyacyl-[acyl-carrier protein] dehydratase / trans-2-decenoyl-[acyl-carrier protein] isomerase: J163_03781; 3-hydroxyacyl-[acyl-carrier-protein] dehydratase: J163_01552.
4) But-2-enoyl-[acyl-carrier protein] <=> Butyryl-[acp]. Butyryl-[acp] + NAD+ <=> But-2-enoyl-[acyl-carrier protein] + NADH + H+ (R04429, EC 1.3.1.9). Catalysed by enoyl-[acyl-carrier protein] reductase / trans-2-enoyl-CoA reductase (NAD+): J163_00253.
5) Butyryl-[acp] + Malonyl-[acyl-carrier protein] <=> 3-Oxohexanoyl-[acp]. Butyryl-[acp] + Malonyl-[acyl-carrier protein] <=> 3-Oxohexanoyl-[acp] + CO2 + Acyl-carrier protein (R04952, EC 2.3.1.179, 2.3.1.41). Catalysed by 3-oxoacyl-[acyl-carrier-protein] synthase I: J163_03782, J163_04213; 3-oxoacyl-[acyl-carrier-protein] synthase II: J163_01259.
6) 3-Oxohexanoyl-[acp] <=> (3R)-3-Hydroxyhexanoyl-[acyl-carrier protein]. (3R)-3-Hydroxyhexanoyl-[acyl-carrier protein] + NADP+ <=> 3-Oxohexanoyl-[acp] + NADPH + H+ (R04953, EC 1.1.1.100). Catalysed by 3-oxoacyl-[acyl-carrier protein] reductase: J163_00195, J163_00502, J163_01257, J163_02276, J163_04218.
7) (3R)-3-Hydroxyhexanoyl-[acyl-carrier protein] <=> trans-Hex-2-enoyl-[acp]. (3R)-3-Hydroxyhexanoyl-[acyl-carrier protein] <=> trans-Hex-2-enoyl-[acp] + H2O (R04954, EC 4.2.1.59). Catalysed by 3-hydroxyacyl-[acyl-carrier protein] dehydratase / trans-2-decenoyl-[acyl-carrier protein] isomerase: J163_03781; 3-hydroxyacyl-[acyl-carrier-protein] dehydratase: J163_01552.
8) trans-Hex-2-enoyl-[acp] <=> Hexanoyl-[acp]. Hexanoyl-[acp] + NAD+ <=> trans-Hex-2-enoyl-[acp] + NADH + H+ (R04955, EC 1.3.1.9). Catalysed by enoyl-[acyl-carrier protein] reductase / trans-2-enoyl-CoA reductase (NAD+): J163_00253.
9) Hexanoyl-[acp] + Malonyl-[acyl-carrier protein] <=> 3-Oxooctanoyl-[acp]. Hexanoyl-[acp] + Malonyl-[acyl-carrier protein] <=> 3-Oxooctanoyl-[acp] + CO2 + Acyl-carrier protein (R04957, EC 2.3.1.179, 2.3.1.41). Catalysed by 3-oxoacyl-[acyl-carrier-protein] synthase I: J163_03782, J163_04213; 3-oxoacyl-[acyl-carrier-protein] synthase II: J163_01259.
10) 3-Oxooctanoyl-[acp] <=> (3R)-3-Hydroxyoctanoyl-[acyl-carrier protein]. (3R)-3-Hydroxyoctanoyl-[acyl-carrier protein] + NADP+ <=> 3-Oxooctanoyl-[acp] + NADPH + H+ (R04536, EC 1.1.1.100). Catalysed by 3-oxoacyl-[acyl-carrier protein] reductase: J163_00195, J163_00502, J163_01257, J163_02276, J163_04218.
11) (3R)-3-Hydroxyoctanoyl-[acyl-carrier protein] <=> trans-Oct-2-enoyl-[acp]. (3R)-3-Hydroxyoctanoyl-[acyl-carrier protein] <=> trans-Oct-2-enoyl-[acp] + H2O (R04537, EC 4.2.1.59). Catalysed by 3-hydroxyacyl-[acyl-carrier protein] dehydratase / trans-2-decenoyl-[acyl-carrier protein] isomerase: J163_03781; 3-hydroxyacyl-[acyl-carrier-protein] dehydratase: J163_01552.
12) trans-Oct-2-enoyl-[acp] <=> Octanoyl-[acp]. Octanoyl-[acp] + NAD+ <=> trans-Oct-2-enoyl-[acp] + NADH + H+ (R04958, EC 1.3.1.9). Catalysed by enoyl-[acyl-carrier protein] reductase / trans-2-enoyl-CoA reductase (NAD+): J163_00253.
13) Octanoyl-[acp] + Malonyl-[acyl-carrier protein] <=> 3-Oxodecanoyl-[acp]. Octanoyl-[acp] + Malonyl-[acyl-carrier protein] <=> 3-Oxodecanoyl-[acp] + CO2 + Acyl-carrier protein (R04960, EC 2.3.1.179, 2.3.1.41). Catalysed by 3-oxoacyl-[acyl-carrier-protein] synthase I: J163_03782, J163_04213; 3-oxoacyl-[acyl-carrier-protein] synthase II: J163_01259.
14) 3-Oxodecanoyl-[acp] <=> (3R)-3-Hydroxydecanoyl-[acyl-carrier protein]. (3R)-3-Hydroxydecanoyl-[acyl-carrier protein] + NADP+ <=> 3-Oxodecanoyl-[acp] + NADPH (R04534, EC 1.1.1.100). Catalysed by 3-oxoacyl-[acyl-carrier protein] reductase: J163_00195, J163_00502, J163_01257, J163_02276, J163_04218.
15) (3R)-3-Hydroxydecanoyl-[acyl-carrier protein] <=> trans-Dec-2-enoyl-[acp]. (3R)-3-Hydroxydecanoyl-[acyl-carrier protein] <=> trans-Dec-2-enoyl-[acp] + H2O (R04535, EC 4.2.1.59). Catalysed by 3-hydroxyacyl-[acyl-carrier protein] dehydratase / trans-2-decenoyl-[acyl-carrier protein] isomerase: J163_03781; 3-hydroxyacyl-[acyl-carrier-protein] dehydratase: J163_01552.
16) trans-Dec-2-enoyl-[acp] <=> Decanoyl-[acp]. Decanoyl-[acp] + NAD+ <=> trans-Dec-2-enoyl-[acp] + NADH + H+ (R04961, EC 1.3.1.9). Catalysed by enoyl-[acyl-carrier protein] reductase / trans-2-enoyl-CoA reductase (NAD+): J163_00253.
17) Decanoyl-[acp] + Malonyl-[acyl-carrier protein] <=> 3-Oxododecanoyl-[acp]. Decanoyl-[acp] + Malonyl-[acyl-carrier protein] <=> 3-Oxododecanoyl-[acp] + CO2 + Acyl-carrier protein (R04963, EC 2.3.1.179, 2.3.1.41). Catalysed by 3-oxoacyl-[acyl-carrier-protein] synthase I: J163_03782, J163_04213; 3-oxoacyl-[acyl-carrier-protein] synthase II: J163_01259.
18) 3-Oxododecanoyl-[acp] <=> (3R)-3-Hydroxydodecanoyl-[acyl-carrier protein]. (3R)-3-Hydroxydodecanoyl-[acyl-carrier protein] + NADP+ <=> 3-Oxododecanoyl-[acp] + NADPH + H+ (R04964, EC 1.1.1.100). Catalysed by 3-oxoacyl-[acyl-carrier protein] reductase: J163_00195, J163_00502, J163_01257, J163_02276, J163_04218.
19) (3R)-3-Hydroxydodecanoyl-[acyl-carrier protein] <=> trans-Dodec-2-enoyl-[acp]. (3R)-3-Hydroxydodecanoyl-[acyl-carrier protein] <=> trans-Dodec-2-enoyl-[acp] + H2O (R04965, EC 4.2.1.59). Catalysed by 3-hydroxyacyl-[acyl-carrier protein] dehydratase / trans-2-decenoyl-[acyl-carrier protein] isomerase: J163_03781; 3-hydroxyacyl-[acyl-carrier-protein] dehydratase: J163_01552.
20) trans-Dodec-2-enoyl-[acp] <=> Dodecanoyl-[acyl-carrier protein]. Dodecanoyl-[acyl-carrier protein] + NAD+ <=> trans-Dodec-2-enoyl-[acp] + NADH + H+ (R04724, EC 1.3.1.9). Catalysed by enoyl-[acyl-carrier protein] reductase / trans-2-enoyl-CoA reductase (NAD+): J163_00253.
21) Dodecanoyl-[acyl-carrier protein] + Malonyl-[acyl-carrier protein] <=> 3-Oxotetradecanoyl-[acp]. Dodecanoyl-[acyl-carrier protein] + Malonyl-[acyl-carrier protein] <=> 3-Oxotetradecanoyl-[acp] + CO2 + Acyl-carrier protein (R04726, EC 2.3.1.179, 2.3.1.41). Catalysed by 3-oxoacyl-[acyl-carrier-protein] synthase I: J163_03782, J163_04213; 3-oxoacyl-[acyl-carrier-protein] synthase II: J163_01259.
22) 3-Oxotetradecanoyl-[acp] <=> (3R)-3-Hydroxytetradecanoyl-[acyl-carrier protein]. (3R)-3-Hydroxytetradecanoyl-[acyl-carrier protein] + NADP+ <=> 3-Oxotetradecanoyl-[acp] + NADPH + H+ (R04566, EC 1.1.1.100). Catalysed by 3-oxoacyl-[acyl-carrier protein] reductase: J163_00195, J163_00502, J163_01257, J163_02276, J163_04218.
23) (3R)-3-Hydroxytetradecanoyl-[acyl-carrier protein] <=> trans-Tetradec-2-enoyl-[acp]. (3R)-3-Hydroxytetradecanoyl-[acyl-carrier protein] <=> trans-Tetradec-2-enoyl-[acp] + H2O (R04568, EC 4.2.1.59). Catalysed by 3-hydroxyacyl-[acyl-carrier protein] dehydratase / trans-2-decenoyl-[acyl-carrier protein] isomerase: J163_03781; 3-hydroxyacyl-[acyl-carrier-protein] dehydratase: J163_01552.
24) trans-Tetradec-2-enoyl-[acp] <=> Tetradecanoyl-[acp]. Tetradecanoyl-[acp] + NAD+ <=> trans-Tetradec-2-enoyl-[acp] + NADH + H+ (R04966, EC 1.3.1.9). Catalysed by enoyl-[acyl-carrier protein] reductase / trans-2-enoyl-CoA reductase (NAD+): J163_00253.
25) Tetradecanoyl-[acp] + Malonyl-[acyl-carrier protein] <=> 3-Oxohexadecanoyl-[acp]. Tetradecanoyl-[acp] + Malonyl-[acyl-carrier protein] <=> 3-Oxohexadecanoyl-[acp] + CO2 + Acyl-carrier protein (R04968, EC 2.3.1.179, 2.3.1.41). Catalysed by 3-oxoacyl-[acyl-carrier-protein] synthase I: J163_03782, J163_04213; 3-oxoacyl-[acyl-carrier-protein] synthase II: J163_01259.
26) 3-Oxohexadecanoyl-[acp] <=> (3R)-3-Hydroxypalmitoyl-[acyl-carrier protein]. (3R)-3-Hydroxypalmitoyl-[acyl-carrier protein] + NADP+ <=> 3-Oxohexadecanoyl-[acp] + NADPH + H+ (R04543, EC 1.1.1.100). Catalysed by 3-oxoacyl-[acyl-carrier protein] reductase: J163_00195, J163_00502, J163_01257, J163_02276, J163_04218.
27) (3R)-3-Hydroxypalmitoyl-[acyl-carrier protein] <=> trans-Hexadec-2-enoyl-[acp]. (3R)-3-Hydroxypalmitoyl-[acyl-carrier protein] <=> trans-Hexadec-2-enoyl-[acp] + H2O (R04544, EC 4.2.1.59). Catalysed by 3-hydroxyacyl-[acyl-carrier protein] dehydratase / trans-2-decenoyl-[acyl-carrier protein] isomerase: J163_03781; 3-hydroxyacyl-[acyl-carrier-protein] dehydratase: J163_01552.
28) trans-Hexadec-2-enoyl-[acp] <=> Hexadecanoyl-[acp]. Hexadecanoyl-[acp] + NAD+ <=> trans-Hexadec-2-enoyl-[acp] + NADH + H+ (R04969, EC 1.3.1.9). Catalysed by enoyl-[acyl-carrier protein] reductase / trans-2-enoyl-CoA reductase (NAD+): J163_00253.

[Reaction sequence 2]
1) Palmitoyl-CoA <=> trans-Hexadec-2-enoyl-CoA. Palmitoyl-CoA + FAD <=> trans-Hexadec-2-enoyl-CoA + FADH2 (R01279, EC 1.3.99.-). Catalysed by acyl-CoA dehydrogenase: J163_03216.
2) trans-Hexadec-2-enoyl-CoA <=> (S)-3-Hydroxyhexadecanoyl-CoA. (S)-3-Hydroxyhexadecanoyl-CoA <=> trans-Hexadec-2-enoyl-CoA + H2O (R04738, EC 4.2.1.17). Catalysed by 3-hydroxyacyl-CoA dehydrogenase / enoyl-CoA hydratase / 3-hydroxybutyryl-CoA epimerase: J163_01458.
3) (S)-3-Hydroxyhexadecanoyl-CoA <=> 3-Oxopalmitoyl-CoA. (S)-3-Hydroxyhexadecanoyl-CoA + NAD+ <=> 3-Oxopalmitoyl-CoA + NADH + H+ (R04737, EC 1.1.1.35). Catalysed by 3-hydroxyacyl-CoA dehydrogenase / enoyl-CoA hydratase / 3-hydroxybutyryl-CoA epimerase: J163_01458; 3-hydroxyacyl-CoA dehydrogenase: J163_02160.
4) 3-Oxopalmitoyl-CoA <=> Tetradecanoyl-CoA + Acetyl-CoA. Tetradecanoyl-CoA + Acetyl-CoA <=> CoA + 3-Oxopalmitoyl-CoA (R03991, EC 2.3.1.16). Catalysed by acetyl-CoA acyltransferase: J163_02159.
5) Tetradecanoyl-CoA <=> trans-Tetradec-2-enoyl-CoA. Tetradecanoyl-CoA + FAD <=> trans-Tetradec-2-enoyl-CoA + FADH2 (R03990, EC 1.3.99.-). Catalysed by acyl-CoA dehydrogenase: J163_03216.
6) trans-Tetradec-2-enoyl-CoA <=> (S)-3-Hydroxytetradecanoyl-CoA. (S)-3-Hydroxytetradecanoyl-CoA <=> trans-Tetradec-2-enoyl-CoA + H2O (R04740, EC 4.2.1.17). Catalysed by 3-hydroxyacyl-CoA dehydrogenase / enoyl-CoA hydratase / 3-hydroxybutyryl-CoA epimerase: J163_01458.
7) (S)-3-Hydroxytetradecanoyl-CoA <=> 3-Oxotetradecanoyl-CoA. (S)-3-Hydroxytetradecanoyl-CoA + NAD+ <=> 3-Oxotetradecanoyl-CoA + NADH (R04739, EC 1.1.1.35). Catalysed by 3-hydroxyacyl-CoA dehydrogenase / enoyl-CoA hydratase / 3-hydroxybutyryl-CoA epimerase: J163_01458; 3-hydroxyacyl-CoA dehydrogenase: J163_02160.
8) 3-Oxotetradecanoyl-CoA <=> Lauroyl-CoA + Acetyl-CoA. Lauroyl-CoA + Acetyl-CoA <=> CoA + 3-Oxotetradecanoyl-CoA (R03858, EC 2.3.1.16). Catalysed by acetyl-CoA acyltransferase: J163_02159.
9) Lauroyl-CoA <=> 2-trans-Dodecenoyl-CoA. Lauroyl-CoA + FAD <=> 2-trans-Dodecenoyl-CoA + FADH2 (R03857, EC 1.3.99.-). Catalysed by acyl-CoA dehydrogenase: J163_03216.
10) 2-trans-Dodecenoyl-CoA <=> (S)-3-Hydroxydodecanoyl-CoA. (S)-3-Hydroxydodecanoyl-CoA <=> 2-trans-Dodecenoyl-CoA + H2O (R04170, EC 4.2.1.17). Catalysed by 3-hydroxyacyl-CoA dehydrogenase / enoyl-CoA hydratase / 3-hydroxybutyryl-CoA epimerase: J163_01458.
11) (S)-3-Hydroxydodecanoyl-CoA <=> 3-Oxododecanoyl-CoA. (S)-3-Hydroxydodecanoyl-CoA + NAD+ <=> 3-Oxododecanoyl-CoA + NADH + H+ (R04741, EC 1.1.1.35). Catalysed by 3-hydroxyacyl-CoA dehydrogenase / enoyl-CoA hydratase / 3-hydroxybutyryl-CoA epimerase: J163_01458; 3-hydroxyacyl-CoA dehydrogenase: J163_02160.
12) 3-Oxododecanoyl-CoA <=> Decanoyl-CoA + Acetyl-CoA. Decanoyl-CoA + Acetyl-CoA <=> CoA + 3-Oxododecanoyl-CoA (R04742, EC 2.3.1.16). Catalysed by acetyl-CoA acyltransferase: J163_02159.
13) Decanoyl-CoA <=> trans-Dec-2-enoyl-CoA. Decanoyl-CoA + FAD <=> trans-Dec-2-enoyl-CoA + FADH2 (R04754, EC 1.3.99.-). Catalysed by acyl-CoA dehydrogenase: J163_03216.
14) trans-Dec-2-enoyl-CoA <=> (S)-Hydroxydecanoyl-CoA. (S)-Hydroxydecanoyl-CoA <=> trans-Dec-2-enoyl-CoA + H2O (R04744, EC 4.2.1.17). Catalysed by 3-hydroxyacyl-CoA dehydrogenase / enoyl-CoA hydratase / 3-hydroxybutyryl-CoA epimerase: J163_01458.
15) (S)-Hydroxydecanoyl-CoA <=> 3-Oxodecanoyl-CoA. (S)-Hydroxydecanoyl-CoA + NAD+ <=> 3-Oxodecanoyl-CoA + NADH + H+ (R04743, EC 1.1.1.35). Catalysed by 3-hydroxyacyl-CoA dehydrogenase: J163_02160.
16) 3-Oxodecanoyl-CoA <=> Octanoyl-CoA + Acetyl-CoA. Octanoyl-CoA + Acetyl-CoA <=> CoA + 3-Oxodecanoyl-CoA (R03778, EC 2.3.1.16). Catalysed by acetyl-CoA acyltransferase: J163_02159.
17) Octanoyl-CoA <=> trans-Oct-2-enoyl-CoA. Octanoyl-CoA + FAD <=> trans-Oct-2-enoyl-CoA + FADH2 (R03777, EC 1.3.99.-). Catalysed by acyl-CoA dehydrogenase: J163_03216.
18) trans-Oct-2-enoyl-CoA <=> (S)-3-Hydroxyoctanoyl-CoA. (S)-3-Hydroxyoctanoyl-CoA <=> trans-Oct-2-enoyl-CoA + H2O (R04746, EC 4.2.1.17). Catalysed by 3-hydroxyacyl-CoA dehydrogenase / enoyl-CoA hydratase / 3-hydroxybutyryl-CoA epimerase: J163_01458.
19) (S)-3-Hydroxyoctanoyl-CoA <=> 3-Oxooctanoyl-CoA. (S)-3-Hydroxyoctanoyl-CoA + NAD+ <=> 3-Oxooctanoyl-CoA + NADH + H+ (R04745, EC 1.1.1.35). Catalysed by 3-hydroxyacyl-CoA dehydrogenase / enoyl-CoA hydratase / 3-hydroxybutyryl-CoA epimerase: J163_01458; 3-hydroxyacyl-CoA dehydrogenase: J163_02160.
20) 3-Oxooctanoyl-CoA <=> Hexanoyl-CoA + Acetyl-CoA. Hexanoyl-CoA + Acetyl-CoA <=> CoA + 3-Oxooctanoyl-CoA (R04747, EC 2.3.1.16). Catalysed by acetyl-CoA acyltransferase: J163_02159.
21) Hexanoyl-CoA <=> trans-Hex-2-enoyl-CoA. Hexanoyl-CoA + FAD <=> trans-Hex-2-enoyl-CoA + FADH2 (R04751, EC 1.3.99.-). Catalysed by acyl-CoA dehydrogenase: J163_03216.
22) trans-Hex-2-enoyl-CoA <=> (S)-Hydroxyhexanoyl-CoA. (S)-Hydroxyhexanoyl-CoA <=> trans-Hex-2-enoyl-CoA + H2O (R04749, EC 4.2.1.17). Catalysed by 3-hydroxyacyl-CoA dehydrogenase / enoyl-CoA hydratase / 3-hydroxybutyryl-CoA epimerase: J163_01458.
23) (S)-Hydroxyhexanoyl-CoA <=> 3-Oxohexanoyl-CoA. (S)-Hydroxyhexanoyl-CoA + NAD+ <=> 3-Oxohexanoyl-CoA + NADH + H+ (R04748, EC 1.1.1.35). Catalysed by 3-hydroxyacyl-CoA dehydrogenase / enoyl-CoA hydratase / 3-hydroxybutyryl-CoA epimerase: J163_01458; 3-hydroxyacyl-CoA dehydrogenase: J163_02160.
24) 3-Oxohexanoyl-CoA <=> Butanoyl-CoA + Acetyl-CoA. Acetyl-CoA + Butanoyl-CoA <=> CoA + 3-Oxohexanoyl-CoA (R01177, EC 2.3.1.16, 2.3.1.9). Catalysed by acetyl-CoA C-acetyltransferase: J163_00327, J163_01489; acetyl-CoA acyltransferase: J163_02159.
25) Butanoyl-CoA <=> Crotonoyl-CoA. Butanoyl-CoA + FAD <=> FADH2 + Crotonoyl-CoA (R01175, EC 1.3.99.-). Catalysed by acyl-CoA dehydrogenase: J163_03216.
26) Crotonoyl-CoA <=> (S)-3-Hydroxybutanoyl-CoA. (S)-3-Hydroxybutanoyl-CoA <=> Crotonoyl-CoA + H2O (R03026, EC 4.2.1.150, 4.2.1.17). Catalysed by short-chain-enoyl-CoA hydratase: J163_01732; 3-hydroxyacyl-CoA dehydrogenase / enoyl-CoA hydratase / 3-hydroxybutyryl-CoA epimerase: J163_01458.
27) (S)-3-Hydroxybutanoyl-CoA <=> Acetoacetyl-CoA. (S)-3-Hydroxybutanoyl-CoA + NAD+ <=> Acetoacetyl-CoA + NADH + H+ (R01975, EC 1.1.1.35). Catalysed by 3-hydroxyacyl-CoA dehydrogenase / enoyl-CoA hydratase / 3-hydroxybutyryl-CoA epimerase: J163_01458; 3-hydroxyacyl-CoA dehydrogenase: J163_02160.
28) Acetoacetyl-CoA <=> Acetyl-CoA. 2 Acetyl-CoA <=> CoA + Acetoacetyl-CoA (R00238, EC 2.3.1.16, 2.3.1.9). Catalysed by acetyl-CoA C-acetyltransferase: J163_00327, J163_01489; acetyl-CoA acyltransferase: J163_02159.

[Reaction sequence 3]
1) Acetyl-CoA + Oxaloacetate <=> Citrate. Citrate + CoA <=> Acetyl-CoA + H2O + Oxaloacetate (R00351, EC 2.3.3.1, 2.3.3.5). Catalysed by citrate synthase: J163_03547; 2-methylcitrate synthase: J163_01268.
2) Citrate <=> Isocitrate. Citrate <=> cis-Aconitate + H2O (R01325, EC 4.2.1.3). Catalysed by aconitate hydratase: J163_02026; aconitate hydratase 2 / 2-methylisocitrate dehydratase: J163_02029. Then: Isocitrate <=> cis-Aconitate + H2O (R01900, EC 4.2.1.3). Catalysed by aconitate hydratase: J163_02026; aconitate hydratase 2 / 2-methylisocitrate dehydratase: J163_02029. Alternatively: Citrate <=> Isocitrate (R01324, EC 4.2.1.3). Catalysed by aconitate hydratase: J163_02026; aconitate hydratase 2 / 2-methylisocitrate dehydratase: J163_02029.
3) Isocitrate <=> 2-Oxoglutarate. Isocitrate + NADP+ <=> Oxalosuccinate + NADPH + H+ (R01899, EC 1.1.1.42). Catalysed by isocitrate dehydrogenase: J163_03985. Then: Oxalosuccinate <=> 2-Oxoglutarate + CO2 (R00268, EC 1.1.1.42). Catalysed by isocitrate dehydrogenase: J163_03985. Alternatively: Isocitrate + NADP+ <=> 2-Oxoglutarate + CO2 + NADPH + H+ (R00267, EC 1.1.1.42). Catalysed by isocitrate dehydrogenase: J163_03985. Alternatively: Isocitrate + NAD+ <=> 2-Oxoglutarate + CO2 + NADH + H+ (R00709, EC 1.1.1.41). Catalysed by isocitrate dehydrogenase (NAD+): J163_01169.
4) 2-Oxoglutarate + Enzyme N6-(lipoyl)lysine => [Dihydrolipoyllysine-residue succinyltransferase] S-succinyldihydrolipoyllysine. 2-Oxoglutarate + Thiamin diphosphate <=> 3-Carboxy-1-hydroxypropyl-ThPP + CO2 (R00621, EC 1.2.4.2). Catalysed by 2-oxoglutarate dehydrogenase E1 component: J163_01683. Then: 3-Carboxy-1-hydroxypropyl-ThPP + Enzyme N6-(lipoyl)lysine <=> [Dihydrolipoyllysine-residue succinyltransferase] S-succinyldihydrolipoyllysine + Thiamin diphosphate (R03316, EC 1.2.4.2). Catalysed by 2-oxoglutarate dehydrogenase E1 component: J163_01683. Alternatively: 2-Oxoglutarate + Enzyme N6-(lipoyl)lysine <=> [Dihydrolipoyllysine-residue succinyltransferase] S-succinyldihydrolipoyllysine + CO2 (R01700, EC 1.2.4.2). Catalysed by 2-oxoglutarate dehydrogenase E1 component: J163_01683.
5) [Dihydrolipoyllysine-residue succinyltransferase] S-succinyldihydrolipoyllysine => Succinyl-CoA + Enzyme N6-(dihydrolipoyl)lysine. Succinyl-CoA + Enzyme N6-(dihydrolipoyl)lysine <=> CoA + [Dihydrolipoyllysine-residue succinyltransferase] S-succinyldihydrolipoyllysine (R02570, EC 2.3.1.61). Catalysed by 2-oxoglutarate dehydrogenase E2 component (dihydrolipoamide succinyltransferase): J163_01682.
6) Enzyme N6-(dihydrolipoyl)lysine <=> Enzyme N6-(lipoyl)lysine. Enzyme N6-(dihydrolipoyl)lysine + NAD+ <=> Enzyme N6-(lipoyl)lysine + NADH + H+ (R07618, EC 1.8.1.4). Catalysed by dihydrolipoyl dehydrogenase: J163_01681, J163_03816.
7) Succinyl-CoA <=> Succinate. ATP + Succinate + CoA <=> ADP + Orthophosphate + Succinyl-CoA (R00405, EC 6.2.1.5). Catalysed by succinyl-CoA synthetase alpha subunit: J163_03396; succinyl-CoA synthetase beta subunit: J163_03397.
8) Succinate <=> Fumarate. Quinone + Succinate <=> Hydroquinone + Fumarate (R02164, EC 1.3.5.1). Catalysed by succinate dehydrogenase flavoprotein subunit: J163_02224; succinate dehydrogenase iron-sulfur subunit: J163_02226; succinate dehydrogenase cytochrome b subunit: J163_02222; succinate dehydrogenase membrane anchor subunit: J163_02223.
9) Fumarate <=> (S)-Malate. (S)-Malate <=> Fumarate + H2O (R01082, EC 4.2.1.2). Catalysed by fumarate hydratase, class I: J163_01603; fumarate hydratase, class II: J163_01690.
10) (S)-Malate <=> Oxaloacetate. (S)-Malate + NAD+ <=> Oxaloacetate + NADH + H+ (R00342, EC 1.1.1.37). Catalysed by malate dehydrogenase: J163_01129.

[Reaction sequence 4 (genes listed for only part of it)]
1) GTP <=> Formamidopyrimidine nucleoside triphosphate. GTP + H2O <=> Formamidopyrimidine nucleoside triphosphate (R00428, EC 3.5.4.16). Catalysed by GTP cyclohydrolase IA: J163_04435; GTP cyclohydrolase IB: J163_01924.
2) Formamidopyrimidine nucleoside triphosphate <=> 2,5-Diaminopyrimidine nucleoside triphosphate. Formamidopyrimidine nucleoside triphosphate + H2O <=> 2,5-Diaminopyrimidine nucleoside triphosphate + Formate (R05046, EC 3.5.4.16). Catalysed by GTP cyclohydrolase IA: J163_04435; GTP cyclohydrolase IB: J163_01924.
3) 2,5-Diaminopyrimidine nucleoside triphosphate <=> 2,5-Diamino-6-(5'-triphosphoryl-3',4'-trihydroxy-2'-oxopentyl)-amino-4-oxopyrimidine (R05048, EC 3.5.4.16). Catalysed by GTP cyclohydrolase IA: J163_04435; GTP cyclohydrolase IB: J163_01924.
4) 2,5-Diamino-6-(5'-triphosphoryl-3',4'-trihydroxy-2'-oxopentyl)-amino-4-oxopyrimidine <=> 7,8-Dihydroneopterin 3'-triphosphate. 7,8-Dihydroneopterin 3'-triphosphate + H2O <=> 2,5-Diamino-6-(5'-triphosphoryl-3',4'-trihydroxy-2'-oxopentyl)-amino-4-oxopyrimidine (R04639, EC 3.5.4.16). Catalysed by GTP cyclohydrolase IA: J163_04435; GTP cyclohydrolase IB: J163_01924.
5) 7,8-Dihydroneopterin 3'-triphosphate <=> Dihydroneopterin phosphate. Reaction R04638. No gene is listed for this step.
6) Dihydroneopterin phosphate <=> 7,8-Dihydroneopterin. Reaction R04621. No gene is listed for this step.
  Alternative to steps 5-6: 7,8-Dihydroneopterin 3'-triphosphate <=> 7,8-Dihydroneopterin. 7,8-Dihydroneopterin 3'-triphosphate + 3 H2O <=> 7,8-Dihydroneopterin + 3 Orthophosphate (R04620, EC 3.1.3.1). Catalysed by alkaline phosphatase: J163_02924; alkaline phosphatase D: J163_04294, J163_04296.
7) 7,8-Dihydroneopterin <=> 6-(Hydroxymethyl)-7,8-dihydropterin. 7,8-Dihydroneopterin <=> Glycolaldehyde + 6-(Hydroxymethyl)-7,8-dihydropterin (R03504, EC 4.1.2.25). Catalysed by 7,8-dihydroneopterin aldolase/epimerase/oxygenase: J163_04021.
8) 6-(Hydroxymethyl)-7,8-dihydropterin <=> 6-Hydroxymethyl-7,8-dihydropterin diphosphate. ATP + 6-(Hydroxymethyl)-7,8-dihydropterin <=> AMP + 6-Hydroxymethyl-7,8-dihydropterin diphosphate (R03503, EC 2.7.6.3). Catalysed by 2-amino-4-hydroxy-6-hydroxymethyldihydropteridine diphosphokinase: J163_00803, J163_01929.
9) From the product of step 7: 6-(Hydroxymethyl)-7,8-dihydropterin <=> Dihydropteroate. 6-(Hydroxymethyl)-7,8-dihydropterin + 4-Aminobenzoate <=> Dihydropteroate + H2O (R03066, EC 2.5.1.15). Catalysed by dihydropteroate synthase: J163_01876.
10) From the product of step 8: 6-Hydroxymethyl-7,8-dihydropterin diphosphate <=> Dihydropteroate. 6-Hydroxymethyl-7,8-dihydropterin diphosphate + 4-Aminobenzoate <=> Diphosphate + Dihydropteroate (R03067, EC 2.5.1.15). Catalysed by dihydropteroate synthase: J163_01876.
11) Dihydropteroate <=> Dihydrofolate. ATP + Dihydropteroate + L-Glutamate <=> ADP + Orthophosphate + Dihydrofolate (R02237, EC 6.3.2.12, 6.3.2.17). Catalysed by dihydrofolate synthase / folylpolyglutamate synthase: J163_01150.
12) Dihydrofolate <=> Tetrahydrofolate. Tetrahydrofolate + NAD+ <=> Dihydrofolate + NADH + H+ (R00936, EC 1.5.1.3). Catalysed by dihydrofolate reductase: J163_00967. Alternatively: Tetrahydrofolate + NADP+ <=> Dihydrofolate + NADPH + H+ (R00939, EC 1.5.1.3). Catalysed by dihydrofolate reductase: J163_00967.

[Reaction sequence 5]
1) 5-Phospho-alpha-D-ribose 1-diphosphate + L-Glutamine <=> 5-Phosphoribosylamine. 5-Phosphoribosylamine + Diphosphate + L-Glutamate <=> L-Glutamine + 5-Phospho-alpha-D-ribose 1-diphosphate + H2O (R01072, EC 2.4.2.14). Catalysed by amidophosphoribosyltransferase: J163_01153.
2) 5-Phosphoribosylamine <=> 5'-Phosphoribosylglycinamide. ATP + 5-Phosphoribosylamine + Glycine <=> ADP + Orthophosphate + 5'-Phosphoribosylglycinamide (R04144, EC 6.3.4.13). Catalysed by phosphoribosylamine---glycine ligase: J163_00628.
3) 5'-Phosphoribosylglycinamide <=> 5'-Phosphoribosyl-N-formylglycinamide. 10-Formyltetrahydrofolate + 5'-Phosphoribosylglycinamide <=> Tetrahydrofolate + 5'-Phosphoribosyl-N-formylglycinamide (R04325, EC 2.1.2.2). Catalysed by phosphoribosylglycinamide formyltransferase 1: J163_03121. Alternatively: Formate + ATP + 5'-Phosphoribosylglycinamide <=> ADP + Orthophosphate + 5'-Phosphoribosyl-N-formylglycinamide (R06974, EC 6.3.1.21). Catalysed by phosphoribosylglycinamide formyltransferase 2: J163_01374.
4) 5'-Phosphoribosyl-N-formylglycinamide <=> 2-(Formamido)-N1-(5'-phosphoribosyl)acetamidine. ATP + 5'-Phosphoribosyl-N-formylglycinamide + L-Glutamine + H2O <=> ADP + Orthophosphate + 2-(Formamido)-N1-(5'-phosphoribosyl)acetamidine + L-Glutamate (R04463, EC 6.3.5.3). Catalysed by phosphoribosylformylglycinamidine synthase: J163_03706.
5) 2-(Formamido)-N1-(5'-phosphoribosyl)acetamidine <=> Aminoimidazole ribotide. ATP + 2-(Formamido)-N1-(5'-phosphoribosyl)acetamidine <=> ADP + Orthophosphate + Aminoimidazole ribotide (R04208, EC 6.3.3.1). Catalysed by phosphoribosylformylglycinamidine cyclo-ligase: J163_03119.
6) Aminoimidazole ribotide <=> 5-Carboxyamino-1-(5-phospho-D-ribosyl)imidazole. ATP + Aminoimidazole ribotide + HCO3- <=> ADP + Orthophosphate + 5-Carboxyamino-1-(5-phospho-D-ribosyl)imidazole (R07404, EC 6.3.4.18). Catalysed by 5-(carboxyamino)imidazole ribonucleotide synthase: J163_02841.
7) 5-Carboxyamino-1-(5-phospho-D-ribosyl)imidazole <=> 1-(5-Phospho-D-ribosyl)-5-amino-4-imidazolecarboxylate (R07405, EC 5.4.99.18). Catalysed by 5-(carboxyamino)imidazole ribonucleotide mutase: J163_02842.
8) 1-(5-Phospho-D-ribosyl)-5-amino-4-imidazolecarboxylate <=> 1-(5'-Phosphoribosyl)-5-amino-4-(N-succinocarboxamide)-imidazole. ATP + 1-(5-Phospho-D-ribosyl)-5-amino-4-imidazolecarboxylate + L-Aspartate <=> ADP + Orthophosphate + 1-(5'-Phosphoribosyl)-5-amino-4-(N-succinocarboxamide)-imidazole (R04591, EC 6.3.2.6). Catalysed by phosphoribosylaminoimidazole-succinocarboxamide synthase: J163_00589.
9) 1-(5'-Phosphoribosyl)-5-amino-4-(N-succinocarboxamide)-imidazole <=> 1-(5'-Phosphoribosyl)-5-amino-4-imidazolecarboxamide. 1-(5'-Phosphoribosyl)-5-amino-4-(N-succinocarboxamide)-imidazole <=> Fumarate + 1-(5'-Phosphoribosyl)-5-amino-4-imidazolecarboxamide (R04559, EC 4.3.2.2). Catalysed by adenylosuccinate lyase: J163_01687.
10) 1-(5'-Phosphoribosyl)-5-amino-4-imidazolecarboxamide <=> 1-(5'-Phosphoribosyl)-5-formamido-4-imidazolecarboxamide. 10-Formyltetrahydrofolate + 1-(5'-Phosphoribosyl)-5-amino-4-imidazolecarboxamide <=> Tetrahydrofolate + 1-(5'-Phosphoribosyl)-5-formamido-4-imidazolecarboxamide (R04560, EC 2.1.2.3). Catalysed by phosphoribosylaminoimidazolecarboxamide formyltransferase / IMP cyclohydrolase: J163_00630.
11) 1-(5'-Phosphoribosyl)-5-formamido-4-imidazolecarboxamide <=> IMP. IMP + H2O <=> 1-(5'-Phosphoribosyl)-5-formamido-4-imidazolecarboxamide (R01127, EC 3.5.4.10). Catalysed by phosphoribosylaminoimidazolecarboxamide formyltransferase / IMP cyclohydrolase: J163_00630.

[Reaction sequence 6]
1) beta-D-Glucose 6-phosphate <=> D-Glucono-1,5-lactone 6-phosphate. beta-D-Glucose 6-phosphate + NADP+ <=> D-Glucono-1,5-lactone 6-phosphate + NADPH + H+ (R02736, EC 1.1.1.363, 1.1.1.49). Catalysed by glucose-6-phosphate 1-dehydrogenase: J163_02218, J163_04208. Alternatively: beta-D-Glucose 6-phosphate + NAD+ <=> D-Glucono-1,5-lactone 6-phosphate + NADH + H+ (R10907, EC 1.1.1.363). Catalysed by glucose-6-phosphate 1-dehydrogenase: J163_02218, J163_04208.
2) D-Glucono-1,5-lactone 6-phosphate <=> 6-Phospho-D-gluconate. D-Glucono-1,5-lactone 6-phosphate + H2O <=> 6-Phospho-D-gluconate (R02035, EC 3.1.1.31). Catalysed by 6-phosphogluconolactonase: J163_02216.
3) 6-Phospho-D-gluconate <=> D-Ribulose 5-phosphate. 6-Phospho-D-gluconate + NADP+ <=> D-Ribulose 5-phosphate + CO2 + NADPH + H+ (R01528, EC 1.1.1.44). Catalysed by 6-phosphogluconate dehydrogenase: J163_00797. Alternatively: 6-Phospho-D-gluconate + NAD+ <=> D-Ribulose 5-phosphate + CO2 + NADH + H+ (R10221, EC 1.1.1.343). Catalysed by 6-phosphogluconate dehydrogenase: J163_00797.
4) D-Ribulose 5-phosphate <=> D-Xylulose 5-phosphate (R01529, EC 5.1.3.1). Catalysed by ribulose-phosphate 3-epimerase: J163_00592.
5) From the product of step 3: D-Ribulose 5-phosphate <=> D-Ribose 5-phosphate. D-Ribose 5-phosphate <=> D-Ribulose 5-phosphate (R01056, EC 5.3.1.6). Catalysed by ribose 5-phosphate isomerase A: J163_03572; ribose 5-phosphate isomerase B: J163_00283.
6) D-Ribose 5-phosphate + D-Xylulose 5-phosphate <=> Sedoheptulose 7-phosphate + D-Glyceraldehyde 3-phosphate. Sedoheptulose 7-phosphate + D-Glyceraldehyde 3-phosphate <=> D-Ribose 5-phosphate + D-Xylulose 5-phosphate (R01641, EC 2.2.1.1). Catalysed by transketolase: J163_03530.
7) Sedoheptulose 7-phosphate + D-Glyceraldehyde 3-phosphate <=> D-Erythrose 4-phosphate + D-Fructose 6-phosphate (R08575, EC 2.2.1.2). Catalysed by transaldolase: J163_01025.
8) D-Erythrose 4-phosphate + D-Xylulose 5-phosphate <=> D-Fructose 6-phosphate + D-Glyceraldehyde 3-phosphate. D-Fructose 6-phosphate + D-Glyceraldehyde 3-phosphate <=> D-Erythrose 4-phosphate + D-Xylulose 5-phosphate (R01067, EC 2.2.1.1). Catalysed by transketolase: J163_03530.
9) D-Fructose 6-phosphate <=> alpha-D-Glucose 6-phosphate. alpha-D-Glucose 6-phosphate <=> D-Fructose 6-phosphate (R13199, EC 5.3.1.9). Catalysed by glucose-6-phosphate isomerase: J163_01933.
10) alpha-D-Glucose 6-phosphate <=> beta-D-Glucose 6-phosphate (R02739, EC 5.1.3.15, 5.3.1.9). Catalysed by glucose-6-phosphate 1-epimerase: J163_04428; glucose-6-phosphate isomerase: J163_01933.

[Reaction sequence 7]
1) Pyruvate <=> (S)-2-Acetolactate. (S)-2-Acetolactate + CO2 <=> 2 Pyruvate (R00226, EC 2.2.1.6). Catalysed by acetolactate synthase I/II/III large subunit: J163_03612; acetolactate synthase II small subunit: J163_03613.
2) (S)-2-Acetolactate <=> 3-Hydroxy-3-methyl-2-oxobutanoic acid (R05071, EC 1.1.1.86). Catalysed by ketol-acid reductoisomerase: J163_03611.
3) 3-Hydroxy-3-methyl-2-oxobutanoic acid => (R)-2,3-Dihydroxy-3-methylbutanoate. (R)-2,3-Dihydroxy-3-methylbutanoate + NADP+ <=> 3-Hydroxy-3-methyl-2-oxobutanoic acid + NADPH + H+ (R04440, EC 1.1.1.86). Catalysed by ketol-acid reductoisomerase: J163_03611.

This pathway is Metabolic pathways - Xanthomonas citri pv. citri MN11.
KEGG pathway xcr01100
Class: Pathway map
